Glycerophospholipid metabolism in an organism or community that the file does not name
Subsystem of lane821s003043_bin.1.s (franciscozorrilla/soil_auxo), a genome-scale metabolic model of an organism or community that the file does not name. It holds 79 reactions and 4 genes.
The model file names no subsystems; reactions are grouped by the subsystem or pathway that their identifiers have in BiGG, VMH, KEGG or MetaCyc, so a group may be only a fragment of its pathway.

1. 2-acyl-glycerophospho-ethanolamine acyltransferase (n-C12:0)
   2-Acyl-sn-glycero-3-phosphoethanolamine (n-C12:0) + ATP + Dodecanoate (n-C12:0) -> AMP + Phosphatidylethanolamine (didodecanoyl, n-C12:0) + Diphosphate  (cytosol)

2. 2-acyl-glycerophospho-ethanolamine acyltransferase (n-C14:1)
   2-Acyl-sn-glycero-3-phosphoethanolamine (n-C14:1) + ATP + Tetradecenoate (n-C14:1) -> AMP + Phosphatidylethanolamine (ditetradec-7-enoyl, n-C14:1) + Diphosphate  (cytosol)

3. 2-acyl-glycerophospho-ethanolamine acyltransferase (n-C16:1)
   2-Acyl-sn-glycero-3-phosphoethanolamine (n-C16:1) + ATP + Hexadecenoate (n-C16:1) -> AMP + Phosphatidylethanolamine (dihexadec-9enoyl, n-C16:1) + Diphosphate  (cytosol)

4. 2-acyl-glycerophospho-glycerol acyltransferase (n-C12:0)
   2-Acyl-sn-glycero-3-phosphoglycerol (n-C12:0) + ATP + Dodecanoate (n-C12:0) -> AMP + Phosphatidylglycerol (didodecanoyl, n-C12:0) + Diphosphate  (cytosol)

5. 2-acyl-glycerophospho-glycerol acyltransferase (n-C14:0)
   2-Acyl-sn-glycero-3-phosphoglycerol (n-C14:0) + ATP + Tetradecanoate (n-C14:0) -> AMP + Phosphatidylglycerol (ditetradecanoyl, n-C14:0) + Diphosphate  (cytosol)

6. 2-acyl-glycerophospho-glycerol acyltransferase (n-C14:1)
   2-Acyl-sn-glycero-3-phosphoglycerol (n-C14:1) + ATP + Tetradecenoate (n-C14:1) -> AMP + Phosphatidylglycerol (ditetradec-7-enoyl, n-C14:1) + Diphosphate  (cytosol)

7. 2-acyl-glycerophospho-glycerol acyltransferase (n-C16:0)
   2-Acyl-sn-glycero-3-phosphoglycerol (n-C16:0) + ATP + Hexadecanoate (n-C16:0) -> AMP + Phosphatidylglycerol (dihexadecanoyl, n-C16:0) + Diphosphate  (cytosol)

8. 2-acyl-glycerophospho-glycerol acyltransferase (n-C16:1)
   2-Acyl-sn-glycero-3-phosphoglycerol (n-C16:1) + ATP + Hexadecenoate (n-C16:1) -> AMP + Phosphatidylglycerol (dihexadec-9-enoyl, n-C16:1) + Diphosphate  (cytosol)

9. 2-acyl-glycerophospho-glycerol acyltransferase (n-C18:0)
   2-Acyl-sn-glycero-3-phosphoglycerol (n-C18:0) + ATP + Octadecanoate (n-C18:0) -> AMP + Phosphatidylglycerol (dioctadecanoyl, n-C18:0) + Diphosphate  (cytosol)

10. 2-acyl-glycerophospho-glycerol acyltransferase (n-C18:1)
   2-Acyl-sn-glycero-3-phosphoglycerol (n-C18:1) + ATP + Octadecenoate (n-C18:1) -> AMP + Phosphatidylglycerol (dioctadec-11-enoyl, n-C18:1) + Diphosphate  (cytosol)

11. Diacylglycerol kinase (n-C12:0)
   1,2-Diacyl-sn-glycerol (didodecanoyl, n-C12:0) + ATP -> ADP + H+ + 1,2-didodecanoyl-sn-glycerol 3-phosphate  (cytosol)

12. CDP-diacylglycerol synthetase (n-C12:0), EC 2.7.7.41
   CTP + H+ + 1,2-didodecanoyl-sn-glycerol 3-phosphate -> CDP-1,2-didodecanoylglycerol + Diphosphate  (cytosol)

13. Phosphatidylglycerol synthase (n-C12:0), EC 2.7.8.5
   CDP-1,2-didodecanoylglycerol + Glycerol 3-phosphate -> CMP + H+ + Phosphatidylglycerophosphate (didodecanoyl, n-C12:0)  (cytosol)

14. Diacylglycerol kinase (n-C14:0)
   1,2-Diacyl-sn-glycerol (ditetradecanoyl, n-C14:0) + ATP -> ADP + H+ + 1,2-ditetradecanoyl-sn-glycerol 3-phosphate  (cytosol)

15. CDP-diacylglycerol synthetase (n-C14:0), EC 2.7.7.41
   CTP + H+ + 1,2-ditetradecanoyl-sn-glycerol 3-phosphate -> CDP-1,2-ditetradecanoylglycerol + Diphosphate  (cytosol)

16. Phosphatidylglycerol synthase (n-C14:0)
   CDP-1,2-ditetradecanoylglycerol + Glycerol 3-phosphate -> CMP + H+ + Phosphatidylglycerophosphate (ditetradecanoyl, n-C14:0)  (cytosol)

17. Diacylglycerol kinase (n-C14:1)
   1,2-Diacyl-sn-glycerol (ditetradec-7-enoyl, n-C14:1) + ATP -> ADP + H+ + 1,2-ditetradec-7-enoyl-sn-glycerol 3-phosphate  (cytosol)

18. CDP-diacylglycerol synthetase (n-C14:1), EC 2.7.7.41
   CTP + H+ + 1,2-ditetradec-7-enoyl-sn-glycerol 3-phosphate -> CDP-1,2-ditetradec-7-enoylglycerol + Diphosphate  (cytosol)

19. Phosphatidylglycerol synthase (n-C14:1)
   CDP-1,2-ditetradec-7-enoylglycerol + Glycerol 3-phosphate -> CMP + H+ + Phosphatidylglycerophosphate (ditetradec-7-enoyl, n-C14:1)  (cytosol)

20. Diacylglycerol kinase (n-C16:0), EC 2.7.1.107
   1,2-Diacyl-sn-glycerol (dihexadecanoyl, n-C16:0) + ATP -> ADP + H+ + 1,2-dihexadecanoyl-sn-glycerol 3-phosphate  (cytosol)

21. CDP-diacylglycerol synthetase (n-C16:0), EC 2.7.7.41
   CTP + H+ + 1,2-dihexadecanoyl-sn-glycerol 3-phosphate -> CDP-1,2-dihexadecanoylglycerol + Diphosphate  (cytosol)

22. Phosphatidylglycerol synthase (n-C16:0), EC 2.7.8.5
   CDP-1,2-dihexadecanoylglycerol + Glycerol 3-phosphate -> CMP + H+ + Phosphatidylglycerophosphate (dihexadecanoyl, n-C16:0)  (cytosol)

23. Diacylglycerol kinase (n-C16:1)
   1,2-Diacyl-sn-glycerol (dihexadec-9-enoyl, n-C16:1) + ATP -> ADP + H+ + 1,2-dihexadec-9-enoyl-sn-glycerol 3-phosphate  (cytosol)

24. CDP-diacylglycerol synthetase (n-C16:1), EC 2.7.7.41
   CTP + H+ + 1,2-dihexadec-9-enoyl-sn-glycerol 3-phosphate -> CDP-1,2-dihexadec-9-enoylglycerol + Diphosphate  (cytosol)

25. Phosphatidylglycerol synthase (n-C16:1), EC 2.7.8.5
   CDP-1,2-dihexadec-9-enoylglycerol + Glycerol 3-phosphate -> CMP + H+ + Phosphatidylglycerophosphate (dihexadec-9-enoyl, n-C16:1)  (cytosol)

26. Diacylglycerol kinase (n-C18:0)
   1,2-Diacyl-sn-glycerol (dioctadecanoyl, n-C18:0) + ATP -> ADP + H+ + 1,2-dioctadecanoyl-sn-glycerol 3-phosphate  (cytosol)

27. CDP-diacylglycerol synthetase (n-C18:0), EC 2.7.7.41
   CTP + H+ + 1,2-dioctadecanoyl-sn-glycerol 3-phosphate -> CDP-1,2-dioctadecanoylglycerol + Diphosphate  (cytosol)

28. Phosphatidylglycerol synthase (n-C18:0), EC 2.7.8.5
   CDP-1,2-dioctadecanoylglycerol + Glycerol 3-phosphate -> CMP + H+ + Phosphatidylglycerophosphate (dioctadecanoyl, n-C18:0)  (cytosol)

29. Diacylglycerol kinase (n-C18:1)
   1,2-Diacyl-sn-glycerol (dioctadec-11-enoyl, n-C18:1) + ATP -> ADP + H+ + 1,2-dioctadec-11-enoyl-sn-glycerol 3-phosphate  (cytosol)

30. CDP-diacylglycerol synthetase (n-C18:1), EC 2.7.7.41
   CTP + H+ + 1,2-dioctadec-11-enoyl-sn-glycerol 3-phosphate -> CDP-1,2-dioctadec-11-enoylglycerol + Diphosphate  (cytosol)

31. Phosphatidylglycerol synthase (n-C18:1), EC 2.7.8.5
   CDP-1,2-dioctadec-11-enoylglycerol + Glycerol 3-phosphate -> CMP + H+ + Phosphatidylglycerophosphate (dioctadec-11-enoyl, n-C18:1)  (cytosol)

32. Glycerol 3 phosphate dehydrogenase  NAD, EC 1.1.1.8, 1.1.1.94
   Dihydroxyacetone phosphate + H+ + NADH <-> Glycerol 3-phosphate + NAD+  (cytosol)
   Genes: NODE_1_length_1164026_cov_983_242877_314 or NODE_4_length_254064_cov_1076_679208_140

33. Glycerol-3-phosphate acyltransferase (C14:1), EC 2.3.1.15
   Glycerol 3-phosphate + Cis-tetradec-7-enoyl-[acyl-carrier protein] (n-C14:1) -> 1-tetradec-7-enoyl-sn-glycerol 3-phosphate + Acyl carrier protein  (cytosol)

34. 1-tetradec-7-enoyl-sn-glycerol 3-phosphate O-acyltransferase (n-C14:1), EC 2.3.1.51
   1-tetradec-7-enoyl-sn-glycerol 3-phosphate + Cis-tetradec-7-enoyl-[acyl-carrier protein] (n-C14:1) -> Acyl carrier protein + 1,2-ditetradec-7-enoyl-sn-glycerol 3-phosphate  (cytosol)

35. Glycerophosphodiester phosphodiesterase (Glycerophosphocholine), EC 3.1.4.2, 3.1.4.46
   Sn-Glycero-3-phosphocholine + H2O -> Choline + Glycerol 3-phosphate + H+  (cytosol)
   Genes: NODE_2_length_616176_cov_1010_765517_434

36. Glycerophosphodiester phosphodiesterase (Glycerophosphoethanolamine), EC 3.1.4.2, 3.1.4.46
   Sn-Glycero-3-phosphoethanolamine + H2O -> Ethanolamine + Glycerol 3-phosphate + H+  (cytosol)
   Genes: NODE_2_length_616176_cov_1010_765517_434

37. Glycerophosphodiester phosphodiesterase (Glycerophosphoserine), EC 3.1.4.46
   Glycerophosphoserine + H2O -> Glycerol 3-phosphate + H+ + L-Serine  (cytosol)
   Genes: NODE_2_length_616176_cov_1010_765517_434

38. Glycerophosphodiester phosphodiesterase (Glycerophosphoglycerol), EC 3.1.4.46
   Glycerophosphoglycerol + H2O -> Glycerol 3-phosphate + Glycerol + H+  (cytosol)
   Genes: NODE_2_length_616176_cov_1010_765517_434

39. Glycerophosphodiester phosphodiesterase (Glycerophosphoinositol), EC 3.1.4.44
   Sn-Glycero-3-phospho-1-inositol + H2O -> Glycerol 3-phosphate + H+ + Myo-Inositol  (cytosol)
   Genes: NODE_2_length_616176_cov_1010_765517_434

40. Phosphatidylglycerol phosphate phosphatase (periplasm, n-C14:0), EC 3.1.3.27
   H2O + Phosphatidylglycerophosphate (didodecanoyl, n-C12:0) -> Phosphatidylglycerol (didodecanoyl, n-C12:0) + Phosphate  (periplasm)

41. Cardiolipin synthase (periplasmic, n-C12:0)
   2 Phosphatidylglycerol (didodecanoyl, n-C12:0) <-> Cardiolipin (tetradodecanoyl, n-C12:0) + Glycerol  (periplasm)
   Genes: NODE_4_length_254064_cov_1076_679208_200

42. Cardiolipin hydrolase (periplasm, n-C12:0)
   Cardiolipin (tetradodecanoyl, n-C12:0) + H2O -> H+ + 1,2-didodecanoyl-sn-glycerol 3-phosphate + Phosphatidylglycerol (didodecanoyl, n-C12:0)  (periplasm)

43. Phosphatidate phosphatase (periplasmic, n-C12:0)
   H2O + 1,2-didodecanoyl-sn-glycerol 3-phosphate -> 1,2-Diacyl-sn-glycerol (didodecanoyl, n-C12:0) + Phosphate  (periplasm)

44. Phospholipase A1 (phosphatidylglycerol, n-C12:0) (periplasm)
   H2O + Phosphatidylglycerol (didodecanoyl, n-C12:0) -> 2-Acyl-sn-glycero-3-phosphoglycerol (n-C12:0) + Dodecanoate (n-C12:0) + H+  (periplasm)

45. Cardiolipin synthase (periplasmic, n-C14:0)
   2 Phosphatidylglycerol (ditetradecanoyl, n-C14:0) <-> Cardiolipin (tetratetradecanoyl, n-C14:0) + Glycerol  (periplasm)
   Genes: NODE_4_length_254064_cov_1076_679208_200

46. Cardiolipin hydrolase (periplasm, n-C14:0)
   Cardiolipin (tetratetradecanoyl, n-C14:0) + H2O -> H+ + 1,2-ditetradecanoyl-sn-glycerol 3-phosphate + Phosphatidylglycerol (ditetradecanoyl, n-C14:0)  (periplasm)

47. Phosphatidate phosphatase (periplasmic, n-C14:0)
   H2O + 1,2-ditetradecanoyl-sn-glycerol 3-phosphate -> 1,2-Diacyl-sn-glycerol (ditetradecanoyl, n-C14:0) + Phosphate  (periplasm)

48. Phospholipase A1 (phosphatidylglycerol, n-C14:0) (periplasm)
   H2O + Phosphatidylglycerol (ditetradecanoyl, n-C14:0) -> 2-Acyl-sn-glycero-3-phosphoglycerol (n-C14:0) + H+ + Tetradecanoate (n-C14:0)  (periplasm)

49. Cardiolipin synthase (periplasmic, n-C14:1)
   2 Phosphatidylglycerol (ditetradec-7-enoyl, n-C14:1) <-> Cardiolipin (tetratetradec-7-enoyl, n-C14:1) + Glycerol  (periplasm)
   Genes: NODE_4_length_254064_cov_1076_679208_200

50. Cardiolipin hydrolase (periplasm, n-C14:1)
   Cardiolipin (tetratetradec-7-enoyl, n-C14:1) + H2O -> H+ + 1,2-ditetradec-7-enoyl-sn-glycerol 3-phosphate + Phosphatidylglycerol (ditetradec-7-enoyl, n-C14:1)  (periplasm)

51. Phosphatidate phosphatase (periplasmic, n-C14:1)
   H2O + 1,2-ditetradec-7-enoyl-sn-glycerol 3-phosphate -> 1,2-Diacyl-sn-glycerol (ditetradec-7-enoyl, n-C14:1) + Phosphate  (periplasm)

52. Phospholipase A2 (phosphatidate, n-C14:1) (periplasm), EC 3.1.1.4
   H2O + 1,2-ditetradec-7-enoyl-sn-glycerol 3-phosphate -> 1-tetradec-7-enoyl-sn-glycerol 3-phosphate + H+ + Tetradecenoate (n-C14:1)  (periplasm)

53. Lysophospholipase L1 (2-acylglycerophosphotidate, n-C14:1) (periplasm), EC 3.1.1.5
   1-tetradec-7-enoyl-sn-glycerol 3-phosphate + H2O -> Glycerol 3-phosphate + H+ + Tetradecenoate (n-C14:1)  (periplasm)

54. Phospholipase A1 (phosphatidylglycerol, n-C14:1) (periplasm)
   H2O + Phosphatidylglycerol (ditetradec-7-enoyl, n-C14:1) -> 2-Acyl-sn-glycero-3-phosphoglycerol (n-C14:1) + H+ + Tetradecenoate (n-C14:1)  (periplasm)

55. Cardiolipin synthase (periplasmic, n-C16:0)
   2 Phosphatidylglycerol (dihexadecanoyl, n-C16:0) <-> Cardiolipin (tetrahexadecanoyl, n-C16:0) + Glycerol  (periplasm)
   Genes: NODE_4_length_254064_cov_1076_679208_200

56. Cardiolipin hydrolase (periplasm, n-C16:0)
   Cardiolipin (tetrahexadecanoyl, n-C16:0) + H2O -> H+ + 1,2-dihexadecanoyl-sn-glycerol 3-phosphate + Phosphatidylglycerol (dihexadecanoyl, n-C16:0)  (periplasm)

57. Phosphatidate phosphatase (periplasmic, n-C16:0), EC 3.1.3.4
   H2O + 1,2-dihexadecanoyl-sn-glycerol 3-phosphate -> 1,2-Diacyl-sn-glycerol (dihexadecanoyl, n-C16:0) + Phosphate  (periplasm)

58. Phospholipase A1 (phosphatidylglycerol, n-C16:0) (periplasm)
   H2O + Phosphatidylglycerol (dihexadecanoyl, n-C16:0) -> 2-Acyl-sn-glycero-3-phosphoglycerol (n-C16:0) + H+ + Hexadecanoate (n-C16:0)  (periplasm)

59. Cardiolipin synthase (periplasmic, n-C16:1)
   2 Phosphatidylglycerol (dihexadec-9-enoyl, n-C16:1) <-> Cardiolipin (tetrahexadec-9-enoyl, n-C16:1) + Glycerol  (periplasm)
   Genes: NODE_4_length_254064_cov_1076_679208_200

60. Cardiolipin hydrolase (periplasm, n-C16:1)
   Cardiolipin (tetrahexadec-9-enoyl, n-C16:1) + H2O -> H+ + 1,2-dihexadec-9-enoyl-sn-glycerol 3-phosphate + Phosphatidylglycerol (dihexadec-9-enoyl, n-C16:1)  (periplasm)

61. Phosphatidate phosphatase (periplasmic, n-C16:1)
   H2O + 1,2-dihexadec-9-enoyl-sn-glycerol 3-phosphate -> 1,2-Diacyl-sn-glycerol (dihexadec-9-enoyl, n-C16:1) + Phosphate  (periplasm)

62. Phospholipase A1 (phosphatidylglycerol, n-C16:1) (periplasm)
   H2O + Phosphatidylglycerol (dihexadec-9-enoyl, n-C16:1) -> 2-Acyl-sn-glycero-3-phosphoglycerol (n-C16:1) + H+ + Hexadecenoate (n-C16:1)  (periplasm)

63. Cardiolipin synthase (periplasmic, n-C18:0)
   2 Phosphatidylglycerol (dioctadecanoyl, n-C18:0) <-> Cardiolipin (tetraoctadecanoyl, n-C18:0) + Glycerol  (periplasm)
   Genes: NODE_4_length_254064_cov_1076_679208_200

64. Cardiolipin hydrolase (periplasm, n-C18:0)
   Cardiolipin (tetraoctadecanoyl, n-C18:0) + H2O -> H+ + 1,2-dioctadecanoyl-sn-glycerol 3-phosphate + Phosphatidylglycerol (dioctadecanoyl, n-C18:0)  (periplasm)

65. Phosphatidate phosphatase (periplasmic, n-C18:0)
   H2O + 1,2-dioctadecanoyl-sn-glycerol 3-phosphate -> 1,2-Diacyl-sn-glycerol (dioctadecanoyl, n-C18:0) + Phosphate  (periplasm)

66. Phospholipase A1 (phosphatidylglycerol, n-C18:0) (periplasm)
   H2O + Phosphatidylglycerol (dioctadecanoyl, n-C18:0) -> 2-Acyl-sn-glycero-3-phosphoglycerol (n-C18:0) + H+ + Octadecanoate (n-C18:0)  (periplasm)

67. Cardiolipin synthase (periplasmic, n-C18:1)
   2 Phosphatidylglycerol (dioctadec-11-enoyl, n-C18:1) <-> Cardiolipin (tetraoctadec-11-enoyl, n-C18:1) + Glycerol  (periplasm)
   Genes: NODE_4_length_254064_cov_1076_679208_200

68. Cardiolipin hydrolase (periplasm, n-C18:1)
   Cardiolipin (tetraoctadec-11-enoyl, n-C18:1) + H2O -> H+ + 1,2-dioctadec-11-enoyl-sn-glycerol 3-phosphate + Phosphatidylglycerol (dioctadec-11-enoyl, n-C18:1)  (periplasm)

69. Phosphatidate phosphatase (periplasmic, n-C18:1)
   H2O + 1,2-dioctadec-11-enoyl-sn-glycerol 3-phosphate -> 1,2-Diacyl-sn-glycerol (dioctadec-11-enoyl, n-C18:1) + Phosphate  (periplasm)

70. Phospholipase A1 (phosphatidylglycerol, n-C18:1) (periplasm)
   H2O + Phosphatidylglycerol (dioctadec-11-enoyl, n-C18:1) -> 2-Acyl-sn-glycero-3-phosphoglycerol (n-C18:1) + H+ + Octadecenoate (n-C18:1)  (periplasm)

71. Phosphatidylglycerol phosphate phosphatase (periplasm, n-C14:0)
   H2O + Phosphatidylglycerophosphate (ditetradecanoyl, n-C14:0) -> Phosphatidylglycerol (ditetradecanoyl, n-C14:0) + Phosphate  (periplasm)

72. Phosphatidylglycerol phosphate phosphatase (periplasm, n-C14:1)
   H2O + Phosphatidylglycerophosphate (ditetradec-7-enoyl, n-C14:1) -> Phosphatidylglycerol (ditetradec-7-enoyl, n-C14:1) + Phosphate  (periplasm)

73. Phosphatidylglycerol phosphate phosphatase (periplasm, n-C16:0), EC 3.1.3.27
   H2O + Phosphatidylglycerophosphate (dihexadecanoyl, n-C16:0) -> Phosphatidylglycerol (dihexadecanoyl, n-C16:0) + Phosphate  (periplasm)

74. Phosphatidylglycerol phosphate phosphatase (periplasm, n-C16:1), EC 3.1.3.27
   H2O + Phosphatidylglycerophosphate (dihexadec-9-enoyl, n-C16:1) -> Phosphatidylglycerol (dihexadec-9-enoyl, n-C16:1) + Phosphate  (periplasm)

75. Phosphatidylglycerol phosphate phosphatase (periplasm, n-C18:0), EC 3.1.3.27
   H2O + Phosphatidylglycerophosphate (dioctadecanoyl, n-C18:0) -> Phosphatidylglycerol (dioctadecanoyl, n-C18:0) + Phosphate  (periplasm)

76. Phosphatidylglycerol phosphate phosphatase (periplasm, n-C18:1), EC 3.1.3.27
   H2O + Phosphatidylglycerophosphate (dioctadec-11-enoyl, n-C18:1) -> Phosphatidylglycerol (dioctadec-11-enoyl, n-C18:1) + Phosphate  (periplasm)

77. Phospholipase A1 (phosphatidylethanolamine, n-C12:0) (periplasm)
   H2O + Phosphatidylethanolamine (didodecanoyl, n-C12:0) -> 2-Acyl-sn-glycero-3-phosphoethanolamine (n-C12:0) + Dodecanoate (n-C12:0) + H+  (periplasm)

78. Phospholipase A1 (phosphatidylethanolamine, n-C14:1) (periplasm)
   H2O + Phosphatidylethanolamine (ditetradec-7-enoyl, n-C14:1) -> 2-Acyl-sn-glycero-3-phosphoethanolamine (n-C14:1) + H+ + Tetradecenoate (n-C14:1)  (periplasm)

79. Phospholipase A1 (phosphatidylethanolamine, n-C16:1) (periplasm)
   H2O + Phosphatidylethanolamine (dihexadec-9enoyl, n-C16:1) -> 2-Acyl-sn-glycero-3-phosphoethanolamine (n-C16:1) + H+ + Hexadecenoate (n-C16:1)  (periplasm)